One subsystem of AGORA2 Bacillus cereus VD184, a genome-scale metabolic model of Bacillus cereus VD184, version 2.01: 17 reactions and 36 genes.

1. 3-deoxy-D-arabino-heptulosonate 7-phosphate synthetase, EC 4.1.2.15
   D-Erythrose 4-phosphate + H2O + Phosphoenolpyruvate => 2-Dehydro-3-deoxy-D-arabino-heptonate 7-phosphate + phosphate  (cytosol)
   Genes: (IKC_RS24955 or IKC_RS14885) and unknown genes

2. 3-dehydroquinate synthase, EC 4.2.3.4
   2-Dehydro-3-deoxy-D-arabino-heptonate 7-phosphate => 3-Dehydroquinate + phosphate  (cytosol)
   Genes: WP_016122182.1 or IKC_RS08050

3. 3-dehydroquinate dehydratase, irreversible, EC 4.2.1.10
   3-Dehydroquinate => 3-Dehydroshikimate + H2O  (cytosol)
   Genes: IKC_RS22240 or WP_000735140.1

4. 3-Dehydroshikimate hydro-lyase, EC 4.2.1.118
   3-Dehydroshikimate => Protocatechuate + H2O  (cytosol)
   Genes: WP_000877670.1

5. shikimate dehydrogenase, EC 1.1.1.25
   3-Dehydroshikimate + H+ + NADPH <=> NADP+ + Shikimate  (cytosol)
   Genes: IKC_RS23200 or WP_000812077.1

6. shikimate kinase, EC 2.7.1.71
   ATP + Shikimate => ADP + H+ + Shikimate 5-phosphate  (cytosol)
   Genes: 1053242.3.4731_1.peg

7. 3-phosphoshikimate 1-carboxyvinyltransferase, EC 2.5.1.19
   Phosphoenolpyruvate + Shikimate 5-phosphate <=> 5-O-(1-Carboxyvinyl)-3-phosphoshikimate + phosphate  (cytosol)
   Genes: 1053242.3.3186_6.peg

8. chorismate synthase, EC 4.2.3.5
   5-O-(1-Carboxyvinyl)-3-phosphoshikimate => chorismate + phosphate  (cytosol)
   Genes: 1053242.3.1831.peg or 1053242.3.3189_9.peg

9. chorismate mutase, EC 5.4.99.5
   chorismate => Prephenate  (cytosol)
   Genes: 1053242.3.3190_10.peg or 1053242.3.5239_10.peg

10. L-arogenate:2-oxoglutarate aminotransferase, EC 2.6.1.57
   L-Arogenate + Oxaloacetate <=> L-aspartate + Prephenate  (cytosol)
   Genes: 1053242.3.1833_17_20.peg or 1053242.3.1833_17_20.peg or 1053242.3.1861_16_21.peg or 1053242.3.1861_16_21.peg or 1053242.3.2280_21.peg or 1053242.3.2827_21.peg or 1053242.3.2857_21.peg or 1053242.3.2911_21.peg or 1053242.3.2981_21.peg or 1053242.3.3188_17_20.peg or 1053242.3.3188_17_20.peg or 1053242.3.3290_21.peg or 1053242.3.4244_21.peg or 1053242.3.5616_21.peg

11. prephenate dehydratase, EC 4.2.1.51
   H+ + Prephenate => CO2 + H2O + keto-phenylpyruvate  (cytosol)
   Genes: 1053242.3.4988_13.peg

12. D-Phenylalanine:2-oxoglutarate aminotransferase
   2-Oxoglutarate + D-Phenylalanine <=> D-Glutamate + keto-phenylpyruvate  (cytosol)
   Genes: WP_000643832.1 or WP_016123785.1

13. Phenylalanine Transaminase, EC 2.6.1.1, 2.6.1.42, 2.6.1.5, 2.6.1.57, 2.6.1.58, 2.6.1.9
   2-Oxoglutarate + L-phenylalanine <=> L-glutamate + keto-phenylpyruvate  (cytosol)
   Genes: 1053242.3.1833_17_20.peg or 1053242.3.1833_17_20.peg or 1053242.3.1861_16_21.peg or 1053242.3.1861_16_21.peg or 1053242.3.2280_21.peg or 1053242.3.2827_21.peg or 1053242.3.2857_21.peg or 1053242.3.2911_21.peg or 1053242.3.2981_21.peg or 1053242.3.3188_17_20.peg or 1053242.3.3188_17_20.peg or 1053242.3.3290_21.peg or 1053242.3.4244_21.peg or 1053242.3.5616_21.peg

14. Phenylpyruvate:Oxygen Oxidoreductase (Hydroxylating, Decarboxylating), EC 1.13.11.27
   O2 + keto-phenylpyruvate => 2-Hydroxyphenylacetate + CO2  (cytosol)
   Genes: (WP_000810922.1 or IKC_RS32525) or (IKC_RS32525 or WP_000810922.1)

15. 3,4-dihydroxy-L-phenylalanine:oxygen oxidoreductase (deaminating)
   2 L-dopa <=> 2 3-(4-hydroxyphenyl)pyruvate + 2 Ammonium  (cytosol)
   Genes: WP_000495274.1

16. HMR_6802, EC 2.1.1.-
   N-methyltyraminium + S-Adenosyl-L-methionine => Hordenine + S-Adenosyl-L-homocysteine + H+  (cytosol)
   Genes: IKC_RS06440 or WP_000444386.1

17. L-Phenylalanine ammonia-lyase
   L-phenylalanine <=> trans-Cinnamate + Ammonium  (cytosol)
   Genes: IKC_RS19410 or WP_016123234.1

Genes: 1053242.3.3190_10.peg, 1053242.3.5239_10.peg, 1053242.3.1831.peg, 1053242.3.3189_9.peg, IKC_RS24955, IKC_RS14885, WP_000495274.1, WP_016122182.1, IKC_RS08050, IKC_RS22240, WP_000735140.1, WP_000877670.1, IKC_RS06440, WP_000444386.1, 1053242.3.1833_17_20.peg, 1053242.3.1861_16_21.peg, 1053242.3.2280_21.peg, 1053242.3.2827_21.peg, 1053242.3.2857_21.peg, 1053242.3.2911_21.peg, 1053242.3.2981_21.peg, 1053242.3.3188_17_20.peg, 1053242.3.3290_21.peg, 1053242.3.4244_21.peg, 1053242.3.5616_21.peg, WP_000643832.1, WP_016123785.1, 1053242.3.4988_13.peg, WP_000810922.1, IKC_RS32525, 1053242.3.3186_6.peg, IKC_RS19410, WP_016123234.1, IKC_RS23200, WP_000812077.1, 1053242.3.4731_1.peg

Subsystem: Phenylalanine metabolism